Arginine and Ornithine Degradation in Staphylococcus aureus subsp. aureus JH1
Subsystem of Staphylococcus aureus subsp. aureus JH1 SEED model (ModelSEED/ProjectNotebooks), a genome-scale metabolic model of Staphylococcus aureus subsp. aureus JH1. It holds 5 reactions and 5 genes.

reaction | equation | compartment | EC | gene rule | PMID
rxn00503: L-1-Pyrroline-5-carboxylate:NAD+ oxidoreductase | 2 H2O + NAD + 1-Pyrroline-5-carboxylate <=> NADH + L-Glutamate + H+ | cytosol | 1.5.1.12 | peg.1048 | -
rxn00467: L-Ornithine:2-oxo-acid aminotransferase | 2-Oxoglutarate + Ornithine <=> L-Glutamate + L-Glutamate5-semialdehyde | cytosol | 2.6.1.13 | peg.2252 | -
rxn00394: L-Arginine amidinohydrolase | H2O + L-Arginine <=> Ornithine + Urea | cytosol | 3.5.3.1 | peg.301 | -
rxn00471: L-Ornithine ammonia-lyase(cyclizing) | Ornithine => NH3 + H+ + L-Proline | cytosol | 4.3.1.12 | peg.796 | -
rxn00395: L-Arginine iminohydrolase | H2O + L-Arginine => NH3 + Citrulline | cytosol | 3.5.3.6 | peg.1053 | -